NAD metabolism in Streptococcus agalactiae GB00300
Subsystem of AGORA2 Streptococcus agalactiae GB00300, a genome-scale metabolic model of Streptococcus agalactiae GB00300, version 2.01. It holds 14 reactions and 17 genes.

1. NAD Kinase, EC 2.7.1.23
   ATP + NAD+ -> ADP + H+ + NADP+  (cytosol)
   Genes: SAG0324_RS116875

2. NAD kinase (dTTP), EC 2.7.1.23
   dTTP + NAD+ -> dTDP + H+ + NADP+  (cytosol)
   Genes: SAG0324_RS116875

3. nicotinamide-nucleotide adenylyltransferase, EC 2.7.7.1, 2.7.7.18
   ATP + H+ + NMN -> NAD+ + Diphosphate  (cytosol)
   Genes: SAG0324_RS120415

4. NMN phosphatase, EC 3.1.3.2
   ADP + H+ + NMN -> ATP + N-Ribosylnicotinamide  (cytosol)
   Genes: SAG0324_RS113420

5. Purine-Nucleoside Phosphorylase, EC 2.4.2.-, 2.4.2.1
   phosphate + N-Ribosylnicotinamide <-> H+ + Nicotinamide + alpha-D-Ribose 1-phosphate  (cytosol)
   Genes: (SAG0324_RS113020 or SAG0324_RS113030) or SAG0324_RS113030 or (WP_000173388.1 or WP_000022110.1)

6. nicotinamidase, EC 3.5.1.19
   H2O + Nicotinamide -> Nicotinate + Ammonium  (cytosol)
   Genes: SAG0324_RS120475

7. NAPRTase, EC 2.4.2.11
   H+ + Nicotinate + 5-Phospho-alpha-D-ribose 1-diphosphate -> Nicotinate D-ribonucleotide + Diphosphate  (cytosol)
   Genes: WP_000276186.1 or SAG0324_RS119570

8. Nicotinate-Nucleotide Adenylyltransferase, EC 2.7.7.1, 2.7.7.18
   ATP + H+ + Nicotinate D-ribonucleotide -> Deamino-NAD+ + Diphosphate  (cytosol)
   Genes: 1154915.3.413_4.peg

9. NAD synthase (nh3), EC 6.3.1.5, 6.3.5.1
   ATP + Deamino-NAD+ + Ammonium -> AMP + H+ + NAD+ + Diphosphate  (cytosol)
   Genes: 1154915.3.586.peg

10. NAD Synthase (Glutamine-Hydrolysing), EC 6.3.5.1
   ATP + Deamino-NAD+ + L-glutamine + H2O -> AMP + L-glutamate + H+ + NAD+ + Diphosphate  (cytosol)
   Genes: WP_025194830.1

11. Nicotinate-nucleotide dimethylbenzimidazole phosphoribosyltransferase, EC 2.4.2.21
   5,6-Dimethylbenzimidazole + Nicotinate D-ribonucleotide -> N1-(5-Phospho-alpha-D-ribosyl)-5,6-dimethylbenzimidazole + H+ + Nicotinate  (cytosol)

12. nucleotide phosphatase, EC 2.4.2.1
   H+ + Nicotinate + alpha-D-Ribose 1-phosphate <-> Nicotinate D-ribonucleoside + phosphate  (cytosol)
   Genes: (SAG0324_RS113030 or SAG0324_RS113020) or (WP_000173388.1 or WP_000022110.1)

13. Nicotinate D-Ribonucleotide Phosphohydrolase, EC 3.1.3.-, 3.1.3.5
   H2O + Nicotinate D-ribonucleotide -> Nicotinate D-ribonucleoside + phosphate  (cytosol)
   Genes: SAG0324_RS112610

14. NADH peroxidase
   Hydrogen peroxide + H+ + NADH -> 2 H2O + NAD+  (cytosol)
   Genes: (SAG0324_RS119475 or SAG0324_RS113600 or WP_000137250.1) or (SAG0324_RS113600 or SAG0324_RS119475 or WP_000137250.1)